One subsystem of AGORA2 Enterococcus faecalis TX1337RF, a genome-scale metabolic model of Enterococcus faecalis TX1337RF, version 2.01: 3 reactions and 1 gene.

- H2O + 1D-myo-inositol 1-phosphate(2-) → myo-inositol + phosphate in the cytosol. Myo-Inositol 1-Phosphatase (EC 3.1.3.25), encoded by HMPREF1345_RS16100.
- H2O + 1D-myo-inositol 3-phosphate(2-) → myo-inositol + phosphate in the cytosol. Myo-Inositol 3-Phosphatase (EC 3.1.3.25), encoded by HMPREF1345_RS16100.
- H2O + 1D-myo-inositol 4-phosphate(2-) → myo-inositol + phosphate in the cytosol. Myo-Inositol 4-Phosphatase (EC 3.1.3.25), encoded by HMPREF1345_RS16100.

Subsystem: Inositol phosphate metabolism